One subsystem of Path2Models BMID000000141453, a genome-scale metabolic model of Mycobacterium leprae (strain Br4923): 25 reactions and 26 genes.
The model assigns no subsystems; reactions are grouped by the KEGG pathway of their KEGG reaction, so a group may be only a fragment of its pathway. Arrows are two-way because the pipeline did not curate directions.

- H(+) + oxalatosuccinate(3-) <-> CO(2) + 2-oxoglutarate in the intracellular. oxalosuccinate carboxy-lyase (2-oxoglutarate-forming) (EC 1.1.1.41, 1.1.1.42, 4.1.1.-), encoded by MLBr_02672 or MetaCyc_GJP6_2729_MONOMER. KEGG R00268.
- NAD(+) + isocitrate(3-) <-> NADH(2-) + CO(2) + 2-oxoglutarate in the intracellular. Isocitrate:NAD+ oxidoreductase (decarboxylating) (EC 1.1.1.286, 1.1.1.41), encoded by MLBr_02672. KEGG R00709.
- 2 H(+) + CO(2) + 2 reduced ferredoxin + succinyl-CoA(5-) <-> CoA + 2 oxidized ferredoxin + 2-oxoglutarate in the intracellular. 2-oxoglutarate:ferredoxin oxidoreductase (decarboxylating) (EC 1.2.7.3), encoded by MLBr_00861 or MLBr_02387. KEGG R01197.
- 2 H(+) + 2-oxoglutarate + Thiamine diphosphate <-> CO(2) + 3-Carboxy-1-hydroxypropyl-ThPP in the intracellular. R00621 (EC 1.2.4.2), encoded by MLBr_00861 or MLBr_02387. KEGG R00621.
- [Dihydrolipoyllysine-residue succinyltransferase] S-succinyldihydrolipoyllysine + Thiamine diphosphate <-> 3-Carboxy-1-hydroxypropyl-ThPP + Enzyme N6-(lipoyl)lysine in the intracellular. R03316 (EC 1.2.4.2), encoded by MLBr_00861 or MLBr_02387. KEGG R03316.
- H(+) + [Dihydrolipoyllysine-residue acetyltransferase] S-acetyldihydrolipoyllysine + Thiamine diphosphate <-> 2-Hydroxyethyl-ThPP + Enzyme N6-(lipoyl)lysine in the intracellular. R03270 (EC 1.2.4.1), encoded by MLBr_01651 or MLBr_02387. KEGG R03270.
- H(+) + H(+) + pyruvate + Thiamine diphosphate <-> CO(2) + 2-Hydroxyethyl-ThPP in the intracellular. pyruvate:thiamin diphosphate acetaldehydetransferase (decarboxylating) (EC 1.2.4.1, 2.2.1.6, 4.1.1.1), encoded by MLBr_01651 or MLBr_00354 or MLBr_01695 or MLBr_01696 or MLBr_02083 or MLBr_02387 or MetaCyc_GJP6_1685_MONOMER. KEGG R00014.
- H(+) + oxaloacetate + GTP <-> CO(2) + GDP(2-) + phosphoenolpyruvate in the intracellular. GTP:oxaloacetate carboxy-lyase (adding GTP;phosphoenolpyruvate-forming) (EC 4.1.1.32), encoded by MLBr_02624 or MLBr_00578 or MetaCyc_GJP6_2681_MONOMER. KEGG R00431.
- H(+) + CO(2) + phosphoenolpyruvate + IDP <-> ITP(3-) + oxaloacetate in the intracellular. ITP:oxaloacetate carboxy-lyase (adding ITP; phosphoenolpyruvate-forming) (EC 4.1.1.32, 4.1.1.49), encoded by MLBr_02624 or MLBr_00578. KEGG R00726.
- H(+) + phosphate + IDP + succinyl-CoA(5-) <-> CoA + succinate(2-) + ITP(3-) in the intracellular. Succinate:CoA ligase (IDP-forming) (EC 6.2.1.4), encoded by MLBr_00155 or MLBr_00156. KEGG R00727.
- ADP + phosphate + succinyl-CoA(5-) <-> CoA + succinate(2-) + ATP in the intracellular. Succinate:CoA ligase (ADP-forming) (EC 6.2.1.4, 6.2.1.5), encoded by MLBr_00155 or MLBr_00156. KEGG R00405.
- H(+) + CoA + succinate(2-) + GTP <-> GDP(2-) + phosphate + succinyl-CoA(5-) in the intracellular. Succinate:CoA ligase (GDP-forming) (EC 6.2.1.4), encoded by MLBr_00155 or MLBr_00156. KEGG R00432.
- dihydrolipoylprotein + succinyl-CoA(5-) <-> CoA + [Dihydrolipoyllysine-residue succinyltransferase] S-succinyldihydrolipoyllysine in the intracellular. succinyl-CoA:enzyme N6-(dihydrolipoyl)lysine S-succinyltransferase (EC 2.3.1.61), encoded by MLBr_00861 or MLBr_02387. KEGG R02570.
- succinate(2-) + Ubiquinone <-> Ubiquinol + fumarate(2-) in the intracellular. Succinate:ubiquinone oxidoreductase (EC 1.3.5.1), encoded by MLBr_00696 or MLBr_00697 or MLBr_00698 or MLBr_00699. KEGG R02164.
- H2O + fumarate(2-) <-> (S)-malate in the intracellular. (S)-malate hydro-lyase (fumarate-forming) (EC 4.2.1.2), encoded by MLBr_01947 or MetaCyc_GJP6_1990_MONOMER. KEGG R01082.
- H(+) + NADH(2-) + oxaloacetate <-> NAD(+) + (S)-malate in the intracellular. (S)-malate:NAD+ oxidoreductase (EC 1.1.1.299, 1.1.1.37, 1.1.1.38), encoded by MLBr_01091. KEGG R00342.
- H(+) + NADH(2-) + Enzyme N6-(lipoyl)lysine <-> dihydrolipoylprotein + NAD(+) in the intracellular. enzyme N6-(dihydrolipoyl)lysine:NAD+ oxidoreductase (EC 1.8.1.4), encoded by MLBr_02387 or MLBr_00861 or MLBr_01651. KEGG R07618.
- dihydrolipoylprotein + acetyl-CoA(4-) <-> CoA + [Dihydrolipoyllysine-residue acetyltransferase] S-acetyldihydrolipoyllysine in the intracellular. acetyl-CoA:enzyme N6-(dihydrolipoyl)lysine S-acetyltransferase (EC 2.3.1.12), encoded by MLBr_01651 or MLBr_02387. KEGG R02569.
- H2O + acetyl-CoA(4-) + oxaloacetate <-> H(+) + CoA + citrate in the intracellular. acetyl-CoA:oxaloacetate C-acetyltransferase (thioester-hydrolysing) (EC 2.3.3.1, 2.3.3.3, 4.1.3.7), encoded by MLBr_02130 or MetaCyc_GJP6_2174_MONOMER. KEGG R00351.
- H2O + cis-aconitate(3-) <-> citrate in the intracellular. citrate hydro-lyase (cis-aconitate-forming) (EC 4.2.1.3, 4.2.1.4), encoded by MLBr_01814 or MetaCyc_GJP6_1852_MONOMER. KEGG R01325.
- CoA + citrate + ATP <-> acetyl-CoA(4-) + oxaloacetate + ADP + phosphate in the intracellular. acetyl-CoA:oxaloacetate C-acetyltransferase [(pro-S)-carboxymethyl-forming, ADP-phosphorylating] (EC 2.3.3.8, 4.1.3.6), encoded by MLBr_02130. KEGG R00352.
- H(+) + CO(2) + reduced ferredoxin + acetyl-CoA(4-) <-> CoA + oxidized ferredoxin + pyruvate in the intracellular. pyruvate:ferredoxin 2-oxidoreductase (CoA-acetylating) (EC 1.2.7.-, 1.2.7.1), encoded by MLBr_01651 or MLBr_02387. KEGG R01196.
- CO(2) + ADP + phosphoenolpyruvate <-> ATP + oxaloacetate in the intracellular. ATP:oxaloacetate carboxy-lyase (transphosphorylating;phosphoenolpyruvate-forming) (EC 4.1.1.49), encoded by MLBr_00578 or MLBr_02624 or MetaCyc_GJP6_2681_MONOMER. KEGG R00341.
- H(+) + oxalatosuccinate(3-) + NADPH <-> NADP(+) + isocitrate(3-) in the intracellular. Isocitrate:NADP+ oxidoreductase (EC 1.1.1.42), encoded by MLBr_02672. KEGG R01899.
- H2O + cis-aconitate(3-) <-> isocitrate(3-) in the intracellular. isocitrate hydro-lyase (cis-aconitate-forming) (EC 4.2.1.3), encoded by MLBr_01814. KEGG R01900.

Subsystem: Citrate cycle (TCA cycle)